Naphthalene degradation in an organism or community that the file does not name
Subsystem of agita_genomic (mishakula-group/Dechloromonas_agitata_GSM), a genome-scale metabolic model of an organism or community that the file does not name. It holds 3 reactions and 3 genes.
The model file names no subsystems; reactions are grouped by the subsystem or pathway that their identifiers have in BiGG, VMH, KEGG or MetaCyc, so a group may be only a fragment of its pathway.

- Salicylaldehyde0 [agitata_c] + H2O0 [agitata_c] + NAD0 [agitata_c] + 0.01 agitata_rxn02107_agitata_c0_agitata_c upper bound [fraction_reaction] <=> 2 H+0 [agitata_c] + NADH0 [agitata_c] + SALC0 [agitata_c] + 0.01 agitata_rxn02107_agitata_c0_agitata_c lower bound [fraction_reaction]. salicylaldehyde:NAD+ oxidoreductase (EC 1.2.1.65), encoded by agitata_NZ_KI912532_1_1338018_1336594 or agitata_NZ_KI912532_1_1972421_1970919.
- 1-Naphthalenemethanol0 [agitata_c] + NAD0 [agitata_c] + 0.01 agitata_rxn04726_agitata_c0_agitata_c upper bound [fraction_reaction] <=> 1-Naphthaldehyde0 [agitata_c] + H+0 [agitata_c] + NADH0 [agitata_c] + 0.01 agitata_rxn04726_agitata_c0_agitata_c lower bound [fraction_reaction]. 1-hydroxymethylnaphthalene:NAD+ oxidoreductase (EC 1.1.1.1), encoded by agitata_NZ_KI912532_1_1578478_1579611.
- (2-Naphthyl)methanol0 [agitata_c] + NAD0 [agitata_c] + 0.01 agitata_rxn04736_agitata_c0_agitata_c upper bound [fraction_reaction] <=> 2-Naphthaldehyde0 [agitata_c] + H+0 [agitata_c] + NADH0 [agitata_c] + 0.01 agitata_rxn04736_agitata_c0_agitata_c lower bound [fraction_reaction]. (2-naphthyl)methanol:NAD+ oxidoreductase (EC 1.1.1.1), encoded by agitata_NZ_KI912532_1_1578478_1579611.